iJL208 with inactive CHTNDAe (jclachance/iJL208): Nucleotide Salvage Pathway
Organism: an organism or community that the file does not name
62 reactions and 31 genes.

1. Adenosine deaminase (ADA), EC 3.5.4.4
   Adenosine + H2O + H+ <-> Inosine + Ammonium  (cytosol)
   Genes: Mfl215

2. purine-nucleoside phosphorylase (Inosine) (PUNP5), EC 2.4.2.1, 2.4.2.15
   Inosine + Phosphate <-> Hypoxanthine + alpha-D-Ribose 1-phosphate  (cytosol)
   Genes: deoD [Mfl665]

3. hypoxanthine phosphoribosyltransferase (Hypoxanthine) (HXPRT), EC 2.4.2.8
   Hypoxanthine + 5-Phospho-alpha-D-ribose 1-diphosphate -> IMP + Diphosphate  (cytosol)
   Genes: hpt [Mfl463]

4. adenylosuccinate synthase (ADSS), EC 6.3.4.4
   L-Aspartate + GTP + IMP -> N6-(1,2-Dicarboxyethyl)-AMP + GDP + 2 H+ + Phosphate  (cytosol)
   Genes: Mfl074

5. Adenylsuccinate lyase (ADSL1r), EC 4.3.2.2
   N6-(1,2-Dicarboxyethyl)-AMP <-> AMP + Fumarate  (cytosol)
   Genes: Mfl075

6. IMP dehydrogenase (IMPD), EC 1.1.1.205
   H2O + IMP + NAD+ -> H+ + NADH + Xanthosine 5'-phosphate  (cytosol)
   Genes: Mfl343

7. GMP synthase (GMPS2), EC 6.3.5.2
   ATP + L-Glutamine + H2O + Xanthosine 5'-phosphate -> AMP + L-Glutamate + GMP + 2 H+ + Diphosphate  (cytosol)
   Genes: Mfl342

8. guanylate kinase (GMP:ATP) (GK1), EC 2.7.4.8
   ATP + GMP <-> ADP + GDP  (cytosol)
   Genes: gmk [Mfl195]

9. guanylate kinase (GMP:dATP) (GK2), EC 2.7.4.8
   dATP + GMP <-> dADP + GDP  (cytosol)
   Genes: gmk [Mfl195]

10. deoxyadenylate kinase (DADK), EC 2.7.4.11, 2.7.4.13, 2.7.4.3
   ATP + dAMP <-> ADP + dADP  (cytosol)
   Genes: adk [Mfl144]

11. Pyruvate kinase(6) (dADP:dATP) (PYK6)
   dADP + H+ + Phosphoenolpyruvate -> dATP + Pyruvate  (cytosol)
   Genes: Mfl175

12. purine-nucleoside phosphorylase (Adenosine) (PUNP1), EC 2.4.2.1
   Adenosine + Phosphate <-> Adenine + alpha-D-Ribose 1-phosphate  (cytosol)
   Genes: deoD [Mfl665]

13. adenine phosphoribosyltransferase (ADPT), EC 2.4.2.7, 2.4.2.8
   Adenine + 5-Phospho-alpha-D-ribose 1-diphosphate -> AMP + Diphosphate  (cytosol)
   Genes: apt [Mfl276]

14. purine-nucleoside phosphorylase (Deoxyadenosine) (PUNP2), EC 2.4.2.1
   Deoxyadenosine + Phosphate <-> 2-Deoxy-D-ribose 1-phosphate + Adenine  (cytosol)
   Genes: deoD [Mfl665]

15. purine-nucleoside phosphorylase (Deoxyguanosine) (PUNP4), EC 2.4.2.1, 2.4.2.4
   Deoxyguanosine + Phosphate <-> 2-Deoxy-D-ribose 1-phosphate + Guanine  (cytosol)
   Genes: deoD [Mfl665]

16. guanine deaminase (GUAD), EC 3.5.4.3
   Guanine + H2O + H+ -> Ammonium + Xanthine  (cytosol)
   Genes: Mfl215

17. Guanine phosphoribosyltransferase (GUAPRT), EC 2.4.2.22, 2.4.2.7, 2.4.2.8
   Guanine + 5-Phospho-alpha-D-ribose 1-diphosphate -> GMP + Diphosphate  (cytosol)
   Genes: hpt [Mfl463]

18. purine-nucleoside phosphorylase (Guanosine) (PUNP3), EC 2.4.2.1, 2.4.2.15
   Guanosine + Phosphate <-> Guanine + alpha-D-Ribose 1-phosphate  (cytosol)
   Genes: deoD [Mfl665]

19. pyrimidine-nucleoside phosphorylase (uracil) (PYNP2r), EC 2.4.2.2, 2.4.2.3
   Phosphate + Uridine <-> alpha-D-Ribose 1-phosphate + Uracil  (cytosol)
   Genes: deoA [Mfl119]

20. uracil phosphoribosyltransferase (UPPRT), EC 2.4.2.9
   5-Phospho-alpha-D-ribose 1-diphosphate + Uracil -> Diphosphate + UMP  (cytosol)
   Genes: upp [Mfl107]

21. UMP kinase (UMPK), EC 2.7.4.14, 2.7.4.22, 2.7.4.4
   ATP + UMP <-> ADP + UDP  (cytosol)
   Genes: adk [Mfl144] or pyrH [Mfl556] or gmk [Mfl195]

22. adenylate kinase (ADK1), EC 2.7.4.3
   AMP + ATP <-> 2 ADP  (cytosol)
   Genes: adk [Mfl144]

23. Ap4A hydrolase, asymmetrically (AP4AH1), EC 3.6.1.17, 3.6.1.61
   P1,P4-Bis(5'-adenosyl) tetraphosphate + H2O -> AMP + ATP + 2 H+  (cytosol)
   Genes: Mfl278 Closed in the default model.

24. 3',5'-bisphosphate nucleotidase (BPNT), EC 3.1.3.7, 3.1.3.97
   H2O + Adenosine 3',5'-bisphosphate -> AMP + Phosphate  (cytosol)
   Genes: Mfl278

25. cytidine deaminase (CYTD), EC 3.5.4.5
   Cytidine + H2O + H+ <-> Ammonium + Uridine  (cytosol)
   Genes: cdd [Mfl143] and Mfl466 and folA [Mfl385]

26. uridine kinase (ATP:Uridine) (URIK1), EC 2.7.1.213, 2.7.1.48
   ATP + Uridine -> ADP + H+ + UMP  (cytosol)
   Genes: udk [Mfl306]

27. uridine kinase (GTP:Uridine) (URIK2), EC 2.7.1.48
   GTP + Uridine -> GDP + H+ + UMP  (cytosol)
   Genes: udk [Mfl306]

28. uridine kinase (ITP:Uridine) (URIK3), EC 2.7.1.48
   ITP + Uridine -> H+ + IDP + UMP  (cytosol)
   Genes: udk [Mfl306]

29. Pyruvate kinase(5) (IDP:ITP) (PYK5), EC 2.7.1.40
   H+ + IDP + Phosphoenolpyruvate -> ITP + Pyruvate  (cytosol)
   Genes: Mfl175

30. Nucleoside triphosphate pyrophosphorylase (itp) (NTPP9), EC 3.6.1.-, 3.6.1.8, 3.6.1.9
   H2O + ITP -> H+ + IMP + Diphosphate  (cytosol)
   Genes: Mfl375

31. cytidine kinase (ATP) (CYTDK1), EC 2.7.1.213, 2.7.1.48
   ATP + Cytidine -> ADP + CMP + H+  (cytosol)
   Genes: udk [Mfl306]

32. cytidine kinase (GTP) (CYTDK2), EC 2.7.1.213, 2.7.1.48
   Cytidine + GTP -> CMP + GDP + H+  (cytosol)
   Genes: udk [Mfl306]

33. cytidylate kinase (CMP) (CYTK1), EC 2.7.4.14, 2.7.4.25
   ATP + CMP <-> ADP + CDP  (cytosol)
   Genes: cmk [Mfl198]

34. Pyruvate kinase(4) (CDP:CTP) (PYK4), EC 2.7.1.40
   CDP + H+ + Phosphoenolpyruvate -> CTP + Pyruvate  (cytosol)
   Genes: Mfl175

35. ribonucleoside-diphosphate reductase (CDP) (RNDR3), EC 1.17.4.1
   CDP + Reduced thioredoxin -> dCDP + H2O + Oxidized thioredoxin  (cytosol)
   Genes: Mfl528 and nrdI [Mfl529] and nrdF [Mfl530]

36. Pyruvate kinase(8) (dCDP:dCTP) (PYK8)
   dCDP + H+ + Phosphoenolpyruvate -> dCTP + Pyruvate  (cytosol)
   Genes: Mfl175

37. cytidylate kinase (dCMP) (CYTK2), EC 2.7.4.13, 2.7.4.14, 2.7.4.25
   ATP + dCMP -> ADP + dCDP  (cytosol)
   Genes: cmk [Mfl198] Closed in the default model.

38. deoxyadenosine kinase (DADNK), EC 2.7.1.145, 2.7.1.74, 2.7.1.76
   ATP + Deoxyadenosine -> ADP + dAMP + H+  (cytosol)
   Genes: Mfl547

39. deoxycytidine deaminase (DCYTD), EC 3.5.4.5
   Deoxycytidine + H2O + H+ -> Deoxyuridine + Ammonium  (cytosol)
   Genes: (cdd [Mfl143] and Mfl466 and folA [Mfl385]) or (cdd [Mfl143] and Mfl466 and folA [Mfl385]) Closed in the default model.

40. deoxyuridine kinase (ATP:Deoxyuridine) (DURIK1), EC 2.7.1.145, 2.7.1.21
   ATP + Deoxyuridine -> ADP + dUMP + H+  (cytosol)
   Genes: tdk [Mfl635]

41. thymidylate synthase (TMDS), EC 2.1.1.45
   dUMP + 5,10-Methylenetetrahydrofolate -> 7,8-Dihydrofolate + dTMP  (cytosol)
   Genes: thyA [Mfl419]

42. dTMP kinase (DTMPK), EC 2.7.4.12, 2.7.4.13, 2.7.4.9
   ATP + dTMP <-> ADP + dTDP  (cytosol)
   Genes: tmk [Mfl676]

43. Pyruvate kinase(7) (dTDP:dTTP) (PYK7)
   dTDP + H+ + Phosphoenolpyruvate -> dTTP + Pyruvate  (cytosol)
   Genes: Mfl175

44. uridylate kinase (dUMP) (URIDK2r), EC 2.7.4.13, 2.7.4.4, 2.7.4.9
   ATP + dUMP <-> ADP + dUDP  (cytosol)
   Genes: gmk [Mfl195]

45. Pyruvate kinase(10) (dGDP:dGTP) (PYK10)
   dUDP + H+ + Phosphoenolpyruvate -> dUTP + Pyruvate  (cytosol)
   Genes: Mfl175

46. dUTP diphosphatase (DUTPDP), EC 3.6.1.-, 3.6.1.23, 3.6.1.9
   dUTP + H2O -> dUMP + H+ + Diphosphate  (cytosol)
   Genes: Mfl257

47. deoxyguanosine kinase (DGNSK), EC 2.7.1.113, 2.7.1.145, 2.7.1.74
   ATP + Deoxyguanosine -> ADP + dGMP + H+  (cytosol)
   Genes: Mfl547

48. deoxyguanylate kinase (dGMP:ATP) (DGK1), EC 2.7.4.12, 2.7.4.13, 2.7.4.8
   ATP + dGMP <-> ADP + dGDP  (cytosol)
   Genes: gmk [Mfl195]

49. Pyruvate kinase(9) (dGDP:dGTP) (PYK9)
   dGDP + H+ + Phosphoenolpyruvate -> dGTP + Pyruvate  (cytosol)
   Genes: Mfl175

50. Gp4G hydrolase, assymetrically (GP4GH1)
   P1,P4-Bis(5'-guanosyl) tetraphosphate + H2O -> GMP + GTP + 2 H+  (cytosol)
   Genes: Mfl278 Closed in the default model.

51. Nucleoside triphosphate pyrophosphorylase (xtp) (NTPP11), EC 3.6.1.-, 3.6.1.66
   H2O + XTP -> H+ + Diphosphate + Xanthosine 5'-phosphate  (cytosol)
   Genes: Mfl375 Closed in the default model.

52. phosphoribosylpyrophosphate synthetase (PRPPS), EC 2.7.6.1
   ATP + alpha-D-Ribose 5-phosphate <-> AMP + H+ + 5-Phospho-alpha-D-ribose 1-diphosphate  (cytosol)
   Genes: Mfl076

53. purine-nucleoside phosphorylase (Deoxyinosine) (PUNP6), EC 2.4.2.1, 2.4.2.4
   Deoxyinosine + Phosphate -> 2-Deoxy-D-ribose 1-phosphate + Hypoxanthine  (cytosol)
   Genes: deoD [Mfl665] Closed in the default model.

54. purine-nucleoside phosphorylase (Xanthosine) (PUNP7), EC 2.4.2.-, 2.4.2.1
   Phosphate + Xanthosine -> alpha-D-Ribose 1-phosphate + Xanthine  (cytosol)
   Genes: deoD [Mfl665] Closed in the default model.

55. pyruvate kinase (PYK), EC 2.7.1.40
   ADP + H+ + Phosphoenolpyruvate -> ATP + Pyruvate  (cytosol)
   Genes: Mfl175

56. Pyruvate kinase(2) (UDP:UTP) (PYK2), EC 2.7.1.40
   H+ + Phosphoenolpyruvate + UDP -> Pyruvate + UTP  (cytosol)
   Genes: Mfl175

57. CTP synthase (glutamine) (CTPS2), EC 6.3.4.2
   ATP + L-Glutamine + H2O + UTP -> ADP + CTP + L-Glutamate + 2 H+ + Phosphate  (cytosol)
   Genes: pyrG [Mfl648]

58. Pyruvate kinase(3) (UDP:UTP) (PYK3), EC 2.7.1.40
   GDP + H+ + Phosphoenolpyruvate -> GTP + Pyruvate  (cytosol)
   Genes: Mfl175

59. ribonucleoside-diphosphate reductase (ADP) (RNDR1), EC 1.17.4.1
   ADP + Reduced thioredoxin -> dADP + H2O + Oxidized thioredoxin  (cytosol)
   Genes: Mfl528 and nrdI [Mfl529] and nrdF [Mfl530]

60. ribonucleoside-diphosphate reductase (GDP) (RNDR2), EC 1.17.4.1
   GDP + Reduced thioredoxin -> dGDP + H2O + Oxidized thioredoxin  (cytosol)
   Genes: Mfl528 and nrdI [Mfl529] and nrdF [Mfl530]

61. ribonucleoside-diphosphate reductase (UDP) (RNDR4), EC 1.17.4.1
   Reduced thioredoxin + UDP -> dUDP + H2O + Oxidized thioredoxin  (cytosol)
   Genes: Mfl528 and nrdI [Mfl529] and nrdF [Mfl530]

62. thymidine kinase (ATP:thymidine) (TMDK1), EC 2.7.1.145, 2.7.1.21
   ATP + Thymidine -> ADP + dTMP + H+  (cytosol)
   Genes: tdk [Mfl635]

Genes: Mfl215, adk, apt, Mfl075, Mfl074, Mfl278, pyrG, cdd, Mfl466, folA, udk, cmk, Mfl547, gmk, tmk, tdk, Mfl257, Mfl342, hpt, Mfl343, Mfl375, Mfl076, deoD, Mfl175, deoA, Mfl528, nrdI, nrdF, thyA, pyrH, upp